Vitamin B2 metabolism in Enterococcus faecalis UAA906
Subsystem of AGORA2 Enterococcus faecalis UAA906, a genome-scale metabolic model of Enterococcus faecalis UAA906, version 2.01. It holds 6 reactions and 7 genes.

reaction | equation | compartment | EC | gene rule | PMID
Ferroxidase | 4 Fe2+ + 4 H+ + O2 → 4 Fe3+ + 2 H2O | cytosol | 1.16.3.1 | SCQ_RS17015 or SCQ_RS16325 | -
GTP diphosphokinase | ATP + GTP → AMP + Guanosine 3-diphosphate 5-triphosphate + H+ | cytosol | 2.7.6.5 | SCQ_RS12035 or SCQ_RS14095 | -
5-Nucleotidase (dTMP) | H2O + NMN → phosphate + N-Ribosylnicotinamide | cytosol | 3.1.3.35, 3.1.3.5, 3.1.3.89 | SCQ_RS03800 | -
pyrimidine phosphatase | 5-Amino-6-(5-phosphoribitylamino)uracil + H2O → 4-(1-D-Ribitylamino)-5-aminouracil + phosphate | cytosol | 3.1.3.- | 1157375.3.890.peg | -
Riboflavin Kinase | ATP + Riboflavin → ADP + FMN + H+ | cytosol | 2.7.1.26 | 1157375.3.1226_17_19.peg | -
FMN Adenylyltransferase | ATP + FMN + H+ → FAD + Diphosphate | cytosol | 2.7.7.2 | 1157375.3.1226_17_19.peg | -

Genes: SCQ_RS17015, SCQ_RS16325, 1157375.3.1226_17_19.peg, SCQ_RS12035, SCQ_RS14095, SCQ_RS03800, 1157375.3.890.peg